One subsystem of KBase model GCF_000412695.1, a genome-scale metabolic model of Metapseudomonas resinovorans NBRC 106553: 10 reactions and 2 genes.
The model file names no subsystems; reactions are grouped by the subsystem or pathway that their identifiers have in BiGG, VMH, KEGG or MetaCyc, so a group may be only a fragment of its pathway.

reaction | equation | compartment | EC | gene rule | PMID
LPS heptose kinase I (LPS core synthesis) | ATP + heptosyl-heptosyl-kdo2-lipidA <=> ADP + 4 H+ + phospho-heptosyl-heptosyl-kdo2-lipidA | cytosol | - | PCA10_RS26110 | -
heptosyltransferase III (LPS core synthesis) | ADP-L-glycero-D-manno-heptose + phospho-heptosyl-heptosyl-kdo2-lipidA => ADP + heptosyl-phospho-heptosyl-heptosyl-kdo2-lipidA | cytosol | - | - | -
LPS heptose kinase II (LPS core synthesis) | ATP + heptosyl-phospho-heptosyl-heptosyl-kdo2-lipidA => ADP + H+ + phospho-heptosyl-phospho-heptosyl-heptosyl-kdo2-lipidA | cytosol | - | - | -
3-deoxy-D-manno-octulosonic acid transferase III (LPS core biosynthesis) | CMP-KDO + phospho-heptosyl-phospho-heptosyl-heptosyl-kdo2-lipidA => CMP + H+ + kdo-phospho-heptosyl-phospho-heptosyl-heptosyl-kdo2-lipidA | cytosol | - | - | -
rhamnosyltransferase I (LPS core biosynthesis) | 4 H+ + dTDP-rhamnose + kdo-phospho-heptosyl-phospho-heptosyl-heptosyl-kdo2-lipidA => dTDP + inner core oligosaccharide lipid A | cytosol | - | - | -
glucosyltransferase I (LPS core synthesis) | UDP-glucose + inner core oligosaccharide lipid A <=> UDP + 4 H+ + glucosyl-inner core oligosaccharide lipid A | cytosol | - | PCA10_RS26115 | -
galactosyltransferase I (LPS core synthesis) | UDP-glucose + glucosyl-inner core oligosaccharide lipid A => UDP + galactosyl-glucosyl-inner core oligosaccharide lipid A | cytosol | - | - | -
glucosyltransferase II (LPS core synthesis) | UDP-glucose + galactosyl-glucosyl-inner core oligosaccharide lipid A => UDP + glucosyl-galactosyl-glucosyl-inner core oligosaccharide lipid A | cytosol | - | - | -
glucosyltransferase III (LPS core synthesis) | UDP-glucose + glucosyl-galactosyl-glucosyl-inner core oligosaccharide lipid A => UDP + glucosyl-glucosyl-galactosyl-glucosyl-inner core oligosaccharide lipid A | cytosol | - | - | -
heptosyltransferase IV (LPS core synthesis) | ADP-L-glycero-D-manno-heptose + glucosyl-glucosyl-galactosyl-glucosyl-inner core oligosaccharide lipid A => ADP + core oligosaccharide lipid A | cytosol | - | - | -

Subsystem: Lipopolysaccharide Biosynthesis / Recycling